SRR9275130.asm1 (Gibbons-Lab/2021_microbiome_course_data): Iron uptake and metabolism
Organism: an organism or community that the file does not name
8 reactions and 2 genes.
The model file names no subsystems; reactions are grouped by the subsystem or pathway that their identifiers have in BiGG, VMH, KEGG or MetaCyc, so a group may be only a fragment of its pathway.

1. Carboxymycobactin secretion  to periplasm
   Carboxymycobactin T (R=8 carbon, final carbon is carboxyl group) [cytosol] + H+ [periplasm] => Carboxymycobactin T (R=8 carbon, final carbon is carboxyl group) [periplasm] + H+ [cytosol]

2. Carboxymycobactin secretion  to extracellular
   Carboxymycobactin T (R=8 carbon, final carbon is carboxyl group) [periplasm] + H+ [periplasm] => Carboxymycobactin T (R=8 carbon, final carbon is carboxyl group) [extracellular space] + H+ [cytosol]

3. Iron transport from ferric dicitrate via ABC system  periplasm
   ATP [cytosol] + Fe(III)dicitrate [periplasm] + H2O [cytosol] => ADP [cytosol] + Fe(III)dicitrate [cytosol] + H+ [cytosol] + Phosphate [cytosol]
   Genes: k141_304_5

4. Ferric dicitrate chelation
   2 Citrate + Iron (Fe3+) <=> Fe(III)dicitrate  (cytosol)
   Genes: none (spontaneous)

5. Ferrypioverdine  Pputida specific  Ton dependent transport
   Ferrypyoverdine P putida KT2440 specific [extracellular space] + H+ [periplasm] => Ferrypyoverdine P putida KT2440 specific [periplasm] + H+ [cytosol]

6. Ferrypyoverdine  dissociation reduction  Pputida specific
   2 Ferrypyoverdine P putida KT2440 specific + Reduced pyrroloquinoline-quinone <=> 2 Fe2+ + 2 H+ + Pyrroloquinoline-quinone + 2 Pyoverdine P putida specific  (periplasm)

7. Pyoverdine export system
   ATP [cytosol] + H2O [cytosol] + Pyoverdine P putida specific [periplasm] => ADP [cytosol] + H+ [cytosol] + Phosphate [cytosol] + Pyoverdine P putida specific [extracellular space]
   Genes: k141_202_59

8. Ferripyoverdine complex formation  P putida KT2440 specific
   Iron (Fe3+) + Pyoverdine P putida specific <=> Ferrypyoverdine P putida KT2440 specific  (extracellular space)
   Genes: none (spontaneous)